One subsystem of 40041.89 (emmamglass/Bacterial_Pathogens_GENRE_Database), a genome-scale metabolic model of Streptococcus equi subsp. zooepidemicus: 7 reactions and 18 genes.
The model file names no subsystems; reactions are grouped by the subsystem or pathway that their identifiers have in BiGG, VMH, KEGG or MetaCyc, so a group may be only a fragment of its pathway.
Gene identifiers with a prefix, such as rpe:RPE_1761, appear to be sequence matches in KEGG and can belong to other species.

reaction | equation | compartment | EC | gene rule | PMID
ATP:selenate adenylyltransferase | Selenate + ATP ⇌ PPi + Adenylylselenate | cytosol | 2.7.7.4 | rpe:RPE_1761 or dvn:HQ394_03370 or fer:FNB15_04195 or gur:Gura_3828 or bvl:BF3285c1_0489 | -
Hydrogen selenide:NADP+ oxidoreductase | Selenite + 3 NADPH + 4 H+ ⇌ Selenide + 3 H2O + 3 NADP | cytosol | 1.8.1.-, 1.8.1.9 | sez:Sez_1577 or tfa:BW733_11380 or bprs:CK3_07190 or eao:BD94_2274 or mpy:Mpsy_0863 or bprc:D521_1445 or taci:TDSAC_0959 | -
CHLREDRAFT_179884 aminotransferase-like protein [SP:A8JGE3_CHLRE] | Selenocysteine + AH2 ⇌ L-Alanine + Selenide + A | cytosol | 4.4.1.16 | sezo:SeseC_02268 or cuj:CUL131002_1183c or rvi:RVIR1_05940 | -
methaneselenol:NADP+ oxidoreductase | Methylselenic acid + 2 NADPH + 3 H+ ⇌ Methaneselenol + 2 H2O + 2 NADP | cytosol | 1.8.1.9 | sez:Sez_1577 or tfa:BW733_11380 or bprs:CK3_07190 or eao:BD94_2274 or mpy:Mpsy_0863 or bprc:D521_1445 or taci:TDSAC_0959 | -
Selenocystathionine L-homocysteine-lyase (deaminating) | Selenocystathionine + H2O ⇌ Selenohomocysteine + NH3 + Pyruvate | cytosol | 4.4.1.8 | tta:Theth_1508 | -
5-methyltetrahydropteroyltri-L-glutamate:L-selenohomocysteine Se-methyltransferase | 5-Methyltetrahydropteroyltri-L-glutamate + Selenohomocysteine ⇌ Tetrahydropteroyltri-L-glutamate + Selenomethionine | cytosol | 2.1.1.13, 2.1.1.14 | daa:AKL17_2636 | -
Selenomethionine:tRNAMet ligase (AMP-forming) | ATP + 2 H+ + Selenomethionine + tRNA(Met) ⇌ Selenomethionyl-tRNA(Met) + PPi + AMP | cytosol | 6.1.1.10 | seq:SZO_14760 | -

Subsystem: Selenocompound metabolism